Ribosome - Yersinia pestis 91001 (biovar Microtus)
KEGG pathway ypm03010
Organism: Yersinia pestis 91001 (biovar Microtus) (Prokaryotes > Bacteria > Enterobacteria > Yersinia)
Genes are placed on KEGG's reference pathway by orthology. The organism may not use every step.
Class: Genetic Information Processing > Translation

Genes
  rpsA (YP_1201): 30S ribosomal protein S1 [K02945]
  rpsB (YP_2807): 30S ribosomal protein S2 [K02967]
  rpsC (YP_0213): 30S ribosomal protein S3 [K02982]
  rpsD (YP_0231): 30S ribosomal protein S4 [K02986]
  rpsE (YP_0224): 30S ribosomal protein S5 [K02988]
  rpsF (YP_0542): 30S ribosomal protein S6 [K02990]
  rpsG (YP_0200): 30S ribosomal protein S7 [K02992]
  rpsH (YP_0221): 30S ribosomal protein S8 [K02994]
  rpsI (YP_3817): 30S ribosomal subunit protein S9 [K02996]
  rpsJ (YP_0206): 30S ribosomal protein S10 [K02946]
  rpsK (YP_0230): 30S ribosomal protein S11 [K02948]
  rpsL (YP_0199): 30S ribosomal protein S12 [K02950]
  rpsM (YP_0229): 30S ribosomal protein S13 [K02952]
  rpsN (YP_0220): 30S ribosomal protein S14 [K02954]
  rpsO (YP_0590): 30S ribosomal protein S15 [K02956]
  rpsP (YP_0391): 30S ribosomal protein S16 [K02959]
  rpsQ (YP_0216): 30S ribosomal protein S17 [K02961]
  rpsR (YP_0544): 30S ribosomal protein S18 [K02963]
  rpsS (YP_0211): 30S ribosomal protein S19 [K02965]
  rpsT (YP_3708): 30S ribosomal protein S20 [K02968]
  rpsU (YP_2960): 30S ribosomal protein S21 [K02970]
  rplA (YP_3113): 50S ribosomal protein L1 [K02863]
  rplB (YP_0210): 50S ribosomal protein l2 [K02886]
  rplC (YP_0207): 50S ribosomal protein L3 [K02906]
  rplD (YP_0208): 50S ribosomal protein L4 [K02926]
  rplE (YP_0219): 50S ribosomal protein L5 [K02931]
  rplF (YP_0222): 50S ribosomal protein L6 [K02933]
  rplL (YP_3111): Ribosomal protein L7/L12 [K02935]
  rplI (YP_0545): 50S ribosomal protein L9 [K02939]
  rplJ (YP_3112): 50S ribosomal protein L10 [K02864]
  rplK (YP_3114): 50S ribosomal protein L11 [K02867]
  rplM (YP_3818): 50S ribosomal protein L13 [K02871]
  rplN (YP_0217): 50S ribosomal protein L14 [K02874]
  rplO (YP_0226): 50S ribosomal protein L15 [K02876]
  rplP (YP_0214): 50S ribosomal protein L16 [K02878]
  rplQ (YP_0233): 50S ribosomal protein L17 [K02879]
  rplR (YP_0223): 50S ribosomal protein L18 [K02881]
  rplS (YP_0394): 50S ribosomal protein L19 [K02884]
  rplT (YP_2218): 50S ribosomal protein L20 [K02887]
  rplU (YP_0571): 50S ribosomal protein L21 [K02888]
  rplV (YP_0212): 50S ribosomal protein L22 [K02890]
  rplW (YP_0209): 50S ribosomal protein L23 [K02892]
  rplX (YP_0218): 50S ribosomal protein L24 [K02895]
  rplY (YP_1324): 50S ribosomal protein L25 [K02897]
  rpmA (YP_0572): 50S ribosomal protein L27 [K02899]
  rpmB (YP_0051): 50S ribosomal protein L28 [K02902]
  rpmC (YP_0215): 50S ribosomal protein L29 [K02904]
  rpmD (YP_0225): 50S ribosomal protein L30 [K02907]
  rpmE1 (YP_0112): 50S ribosomal protein L31 [K02909]
  rpmE2 (YP_0797): putative ribosomal protein [K02909]
  rpmF (YP_2259): 50S ribosomal protein L32 [K02911]
  rpmG (YP_0052): 50S ribosomal protein L33 [K02913]
  rpmH (YP_4007): 50S ribosomal protein L34 [K02914]
  rpmI (YP_2219): 50S ribosomal protein L35 [K02916]
  rpmJ1 (YP_0228): 50S ribosomal protein L36 [K02919]
  rpmJ2 (YP_0796): putative ribosomal protein L36 [K02919]
  YP_r1: 16S ribosomal RNA [K01977]
  YP_r4: 16S ribosomal RNA [K01977]
  YP_r7: 16S ribosomal RNA [K01977]
  YP_r12: 16S ribosomal RNA [K01977]
  YP_r16: 16S ribosomal RNA [K01977]
  YP_r19: 16S ribosomal RNA [K01977]
  YP_r22: 16S ribosomal RNA [K01977]
  YP_r2: 23S ribosomal RNA [K01980]
  YP_r5: 23S ribosomal RNA [K01980]
  YP_r8: 23S ribosomal RNA [K01980]
  YP_r11: 23S ribosomal RNA [K01980]
  YP_r15: 23S ribosomal RNA [K01980]
  YP_r18: 23S ribosomal RNA [K01980]
  YP_r21: 23S ribosomal RNA [K01980]
  YP_r3: 5S ribosomal RNA [K01985]
  YP_r6: 5S ribosomal RNA [K01985]
  YP_r9: 5S ribosomal RNA [K01985]
  YP_r10: 5S ribosomal RNA [K01985]
  YP_r14: 5S ribosomal RNA [K01985]
  YP_r17: 5S ribosomal RNA [K01985]
  YP_r20: 5S ribosomal RNA [K01985]
  YP_r13: 5S ribosomal RNA [K01985]
